GCA_002222615.2 (dienerlab/2026_strain_course): TCA cycle V (2-oxoglutarate synthase)
Organism: an organism or community that the file does not name
28 reactions and 10 genes.

- NAD + L-Malate ⇌ H+ + NADH + Oxaloacetate in the cytosol. (S)-malate:NAD+ oxidoreductase (EC 1.1.1.37), encoded by CP022412_2_1224.
- H2O + Acetyl-CoA + Oxaloacetate → H+ + CoA + Citrate in the cytosol. acetyl-CoA:oxaloacetate C-acetyltransferase (thioester-hydrolysing) (EC 2.3.3.3, 2.3.3.16, 2.3.3.1), no gene assigned.
- Citrate ⇌ Isocitrate in the cytosol. citrate hydroxymutase (EC 4.2.1.3), encoded by CP022412_2_3577.
- NADP + Isocitrate → CO2 + NADPH + 2-Oxoglutarate in the cytosol. Isocitrate:NADP+ oxidoreductase (decarboxylating) (EC 1.1.1.42), encoded by CP022412_2_3576.
- CO2 + H+ + Succinyl-CoA + 2 Reducedferredoxin ⇌ 2-Oxoglutarate + CoA + 2 Oxidizedferredoxin in the cytosol. 2-oxoglutarate synthase (EC 1.2.7.3), encoded by CP022412_2_497 and CP022412_2_498.
- NADP + Isocitrate ⇌ H+ + NADPH + Oxalosuccinate in the cytosol. Isocitrate:NADP+ oxidoreductase (decarboxylating) (EC 1.1.1.42), encoded by CP022412_2_3576.
- H+ + Oxalosuccinate → CO2 + 2-Oxoglutarate in the cytosol. oxalosuccinate carboxy-lyase (2-oxoglutarate-forming) (EC 1.1.1.42), encoded by CP022412_2_3576.
- NADP + D-threo-Isocitric acid ⇌ H+ + NADPH + Oxalosuccinate in the cytosol. Isocitrate:NADP+ oxidoreductase (EC 1.1.1.42), encoded by CP022412_2_3576.
- NADP + D-erythro-Isocitric acid ⇌ H+ + NADPH + Oxalosuccinate in the cytosol. Isocitrate:NADP+ oxidoreductase (EC 1.1.1.42), encoded by CP022412_2_3576.
- Isocitrate ⇌ H2O + cis-Aconitate in the cytosol. isocitrate hydro-lyase (cis-aconitate-forming) (EC 4.2.1.3), encoded by CP022412_2_3577.
- Citrate ⇌ H2O + cis-Aconitate in the cytosol. citrate hydro-lyase (cis-aconitate-forming) (EC 4.2.1.3), encoded by CP022412_2_3577.
- D-threo-Isocitric acid ⇌ H2O + cis-Aconitate in the cytosol. isocitrate hydro-lyase (cis-aconitate-forming) (EC 4.2.1.3), encoded by CP022412_2_3577.
- D-erythro-Isocitric acid ⇌ H2O + cis-Aconitate in the cytosol. isocitrate hydro-lyase (cis-aconitate-forming) (EC 4.2.1.3), encoded by CP022412_2_3577.
- Citrate ⇌ D-threo-Isocitric acid in the cytosol. citrate hydroxymutase (EC 4.2.1.3), encoded by CP022412_2_3577.
- NADP + D-threo-Isocitric acid → CO2 + NADPH + 2-Oxoglutarate in the cytosol. Isocitrate:NADP+ oxidoreductase (decarboxylating) (EC 1.1.1.42), encoded by CP022412_2_3576.
- Citrate ⇌ D-erythro-Isocitric acid in the cytosol. citrate hydroxymutase (EC 4.2.1.3), encoded by CP022412_2_3577.
- NADP + D-erythro-Isocitric acid → CO2 + NADPH + 2-Oxoglutarate in the cytosol. Isocitrate:NADP+ oxidoreductase (decarboxylating) (EC 1.1.1.42), encoded by CP022412_2_3576.
- L-Malate ⇌ H2O + Fumarate in the cytosol. (S)-malate hydro-lyase (fumarate-forming) (EC 4.2.1.2), encoded by CP022412_2_377 or CP022412_2_77.
- Fumarate + Menaquinol 8 → Succinate + Menaquinone 8 in the cytosol. fumarate reductase (EC 1.3.5.1), encoded by CP022412_2_705.
- ATP + CoA + Succinate ⇌ ADP + Phosphate + Succinyl-CoA in the cytosol. Succinate:CoA ligase (ADP-forming) (EC 6.2.1.5), encoded by CP022412_2_2616 and CP022412_2_2617.
- Succinate + Ubiquinone-8 → Fumarate + Ubiquinol-8 in the cytosol. fumarate reductase complex (i.e. FRD, involved in anaerobic respiration, repressed in aerobic respiration) (EC 1.3.5.1), encoded by CP022412_2_705.
- Fumarate + 2-Demethylmenaquinol 8 → Succinate + 2-Demethylmenaquinone 8 in the cytosol. fumarate reductase (EC 1.3.5.1), encoded by CP022412_2_705.
- Succinate + Ubiquinone-6 → Fumarate + Ubiquinol-6 in the cytosol. Succinic dehydrogenase (EC 1.3.5.1), encoded by CP022412_2_705.
- Fumarate + Menaquinol6 → Succinate + Menaquinone6 in the cytosol. fumarate reductase (EC 1.3.5.1), encoded by CP022412_2_705.
- Fumarate [cytosol] + mql7 [extracellular space] ⇌ Succinate [cytosol] + Menaquinone 7 [extracellular space]. succinate dehydrogenase (menaquinol 7:0 proton) (EC 1.3.5.1), encoded by CP022412_2_705.
- Fumarate [cytosol] + methymenaquinol 7 [extracellular space] → Succinate [cytosol] + methylmenaquinone 7 [extracellular space]. succinate dehydrogenase (methylmenaquinol 7: 0proton) (EC 1.3.5.1), encoded by CP022412_2_705.
- H+ + ATP + CoA + Itaconate ⇌ ADP + Phosphate + Itaconyl-CoA in the cytosol. Itaconate:CoA ligase (ADP-forming) (EC 6.2.1.5), encoded by CP022412_2_2616 and CP022412_2_2617.
- NAD + 3-(3,5-Diiodo-4-hydroxyphenyl)lactate ⇌ H+ + NADH + 3,5-Diiodo-4-hydroxyphenylpyruvate in the cytosol. 3-(3,5-Diiodo-4-hydroxyphenyl)lactate:NAD+ oxidoreductase (EC 1.1.1.37), encoded by CP022412_2_1224.